AGORA2 Vibrio fluvialis I21563: Folate metabolism
Organism: Vibrio fluvialis I21563
24 reactions and 17 genes.

1. 4-amino-4-deoxychorismate synthase, EC 2.6.1.85
   chorismate + L-glutamine -> 4-amino-4-deoxychorismate + L-glutamate  (cytosol)
   Genes: ((g.210315.CDS.358)) or ((g.210315.CDS.2572)) or ((g.210315.CDS.2468))

2. 4-aminobenzoate synthase, EC 4.1.3.38
   4-amino-4-deoxychorismate -> 4-Aminobenzoate + H+ + Pyruvate  (cytosol)
   Genes: g.210315.CDS.3466

3. dihydropteroate synthase, EC 2.5.1.15
   2-Amino-4-hydroxy-6-hydroxymethyl-7,8-dihydropteridine + 4-Aminobenzoate -> Dihydropteroate + H2O  (cytosol)
   Genes: g.210315.CDS.940

4. dihydrofolate synthase, EC 6.3.2.12
   ATP + Dihydropteroate + L-glutamate -> ADP + 7,8-Dihydrofolate + H+ + phosphate  (cytosol)
   Genes: (g.210315.CDS.2308) and (g.210315.CDS.2308)

5. Dihydrofolate Reductase, EC 1.5.1.3
   7,8-Dihydrofolate + H+ + NADPH <-> NADP+ + 5,6,7,8-Tetrahydrofolate  (cytosol)

6. TetrahydrofolateL-glutamate gamma-ligase (ADP-forming), EC 6.3.2.17
   ATP + L-glutamate + 5,6,7,8-Tetrahydrofolate -> ADP + H+ + phosphate + Tetrahydrofolyl-[Glu](2)  (cytosol)
   Genes: (g.210315.CDS.2308) and (g.210315.CDS.2308)

7. Formate-Tetrahydrofolate Ligase, EC 6.3.2.17
   ATP + Formate + 5,6,7,8-Tetrahydrofolate -> 10-Formyltetrahydrofolate + ADP + phosphate  (cytosol)
   Genes: g.210315.CDS.2048

8. Folylpolyglutamate Synthetase (10Fthf), EC 6.3.2.17
   10-Formyltetrahydrofolate + ATP + 4 L-glutamate -> 10-formyltetrahydrofolate-[Glu](5) + ADP + 3 H2O + H+ + phosphate  (cytosol)
   Genes: (g.210315.CDS.2308) and (g.210315.CDS.2308)

9. formyltetrahydrofolate deformylase, EC 3.5.1.10
   10-Formyltetrahydrofolate + H2O -> Formate + H+ + 5,6,7,8-Tetrahydrofolate  (cytosol)
   Genes: g.210315.CDS.1201

10. Glutamate formiminotransferase (EC 2.1.2.5) @ Glutamate formyltransferase
   5-Formiminotetrahydrofolate + L-glutamate <-> N-Formimidoyl-L-glutamate + H+ + 5,6,7,8-Tetrahydrofolate  (cytosol)
   Genes: g.210315.CDS.1698

11. Glycine Cleavage System, EC 2.1.2.10
   Glycine + NAD+ + 5,6,7,8-Tetrahydrofolate -> CO2 + 5,10-Methylenetetrahydrofolate + NADH + Ammonium  (cytosol)
   Genes: g.210315.CDS.2073

12. methylenetetrahydrofolate reductase NADPH2, EC 1.5.1.20
   5-Methyltetrahydrofolate + NADP+ <-> 2 H+ + 5,10-Methylenetetrahydrofolate + NADPH  (cytosol)
   Genes: g.210315.CDS.74

13. Methylenetetrahydrofolate Dehydrogenase (NADP), EC 1.5.1.5
   5,10-Methylenetetrahydrofolate + NADP+ <-> 5,10-Methenyltetrahydrofolate + NADPH  (cytosol)
   Genes: (g.210315.CDS.1573) and (g.210315.CDS.1573)

14. aminomethyltransferase
   5-formyltetrahydrofolate(2-) + H+ <-> H2O + 5,10-Methenyltetrahydrofolate  (cytosol)
   Genes: g.210315.CDS.2073

15. Methenyltetrahydrofolate Cyclohydrolase, EC 3.5.4.9
   H2O + 5,10-Methenyltetrahydrofolate <-> 10-Formyltetrahydrofolate + H+  (cytosol)
   Genes: ((g.210315.CDS.2048)) or ((g.210315.CDS.1573) and (g.210315.CDS.1573))

16. dihydropteroate synthase, EC 2.5.1.15
   2-Amino-4-hydroxy-6-hydroxymethyl-7,8-dihydropteridine diphosphate + 4-Aminobenzoate -> Dihydropteroate + Diphosphate  (cytosol)
   Genes: g.210315.CDS.940

17. alkaline phosphatase (Dihydroneopterin), EC 3.1.3.1
   7,8-dihydroneopterin 3-triphosphate(4-) + 3 H2O -> Dihydroneopterin + 2 H+ + 3 phosphate  (cytosol)

18. dihydroneopterin aldolase, EC 4.1.2.25
   Dihydroneopterin -> 2-Amino-4-hydroxy-6-hydroxymethyl-7,8-dihydropteridine + glycolaldehyde  (cytosol)
   Genes: g.210315.CDS.399

19. 2-amino-4-hydroxy-6-hydroxymethyldihydropteridine diphosphokinase, EC 2.7.6.3
   2-Amino-4-hydroxy-6-hydroxymethyl-7,8-dihydropteridine + ATP -> 2-Amino-4-hydroxy-6-hydroxymethyl-7,8-dihydropteridine diphosphate + AMP + H+  (cytosol)
   Genes: g.210315.CDS.1458 or g.210315.CDS.738

20. 5-Formethyltetrahydrofolate Cyclo-Ligase, EC 6.3.3.2
   5-formyltetrahydrofolate(2-) + ATP -> ADP + 5,10-Methenyltetrahydrofolate + phosphate  (cytosol)
   Genes: g.210315.CDS.3732

21. GTP 7, 8-8, 9-Dihydrolase, EC 3.5.4.16
   GTP + H2O -> Formamidopyrimidine nucleoside triphosphate  (cytosol)
   Genes: g.210315.CDS.2764

22. Formamidopyrimidine Nucleoside Triphosphate 7, 8-8, 9-Dihydrolase, EC 3.5.4.16
   Formamidopyrimidine nucleoside triphosphate + H2O -> 2,5-Diaminopyrimidine nucleoside triphosphate + Formate + H+  (cytosol)
   Genes: g.210315.CDS.2764

23. GTP 7, 8-8, 9-Dihydrolase, EC 3.5.4.16
   2,5-Diaminopyrimidine nucleoside triphosphate -> 2,5-Diamino-6-(5-triphosphoryl-3,4-trihydroxy-2-oxopentyl)- amino-4-oxopyrimidine  (cytosol)
   Genes: g.210315.CDS.2764

24. 2-Amino-4-Hydroxy-6- (Erythro-1, 2, 3-Trihydroxypropyl) Dihydropteridine Triphosphate 7, 8-8, 9-Dihydrolase, EC 3.5.4.16
   7,8-dihydroneopterin 3-triphosphate(4-) + H2O -> 2,5-Diamino-6-(5-triphosphoryl-3,4-trihydroxy-2-oxopentyl)- amino-4-oxopyrimidine  (cytosol)
   Genes: g.210315.CDS.2764

Genes: g.210315.CDS.3466, g.210315.CDS.358, g.210315.CDS.2572, g.210315.CDS.2468, g.210315.CDS.2308, g.210315.CDS.399, g.210315.CDS.940, g.210315.CDS.2073, g.210315.CDS.3732, g.210315.CDS.1201, g.210315.CDS.2048, g.210315.CDS.1698, g.210315.CDS.1458, g.210315.CDS.738, g.210315.CDS.74, g.210315.CDS.1573, g.210315.CDS.2764